Pyruvate metabolism in Faecalibacterium prausnitzii L2-6
Subsystem of Path2Models BMID000000142573, a genome-scale metabolic model of Faecalibacterium prausnitzii L2-6. It holds 23 reactions and 24 genes.
The model assigns no subsystems; reactions are grouped by the KEGG pathway of their KEGG reaction, so a group may be only a fragment of its pathway. Arrows are two-way because the pipeline did not curate directions.

- CoA + acetoacetyl-CoA(4-) <=> 2 acetyl-CoA(4-) in the intracellular. Acetyl-CoA:acetyl-CoA C-acetyltransferase (EC 2.3.1.16, 2.3.1.9), encoded by FP2_20600.
- H2O + acetyl-CoA(4-) + 3-methyl-2-oxobutanoate <=> H(+) + CoA + (2S)-2-isopropylmalate(2-) in the intracellular. acetyl-CoA:3-methyl-2-oxobutanoate C-acetyltransferase (thioester-hydrolysing, carboxymethyl-forming) (EC 2.3.3.13, 4.1.3.12), encoded by FP2_26160.
- CoA + acetyl phosphate(2-) <=> acetyl-CoA(4-) + phosphate in the intracellular. acetyl-CoA:phosphate acetyltransferase (EC 2.3.1.8), encoded by FP2_03100.
- CoA + pyruvate <=> acetyl-CoA(4-) + formate in the intracellular. Acetyl-CoA:formate C-acetyltransferase (EC 1.97.1.4, 2.3.1.54), encoded by FP2_24860.
- H(+) + malonyl-CoA(5-) + ADP + phosphate <=> acetyl-CoA(4-) + ATP + bicarbonate in the intracellular. Acetyl-CoA:carbon-dioxide ligase (ADP-forming) (EC 6.4.1.2), encoded by FP2_20870 or FP2_20880.
- pyruvate + ATP + bicarbonate <=> H(+) + oxaloacetate + ADP + phosphate in the intracellular. Pyruvate:carbon-dioxide ligase (ADP-forming) (EC 6.4.1.1), encoded by FP2_04240 or FP2_05280 or FP2_06020.
- CO(2) + ADP + phosphoenolpyruvate <=> ATP + oxaloacetate in the intracellular. ATP:oxaloacetate carboxy-lyase (transphosphorylating;phosphoenolpyruvate-forming) (EC 4.1.1.49), encoded by FP2_13680.
- H(+) + oxaloacetate <=> CO(2) + pyruvate in the intracellular. oxaloacetate carboxy-lyase (pyruvate-forming) (EC 1.1.1.38, 1.1.1.40, 4.1.1.-, 4.1.1.3), encoded by FP2_04240 or FP2_05280 or FP2_06020.
- NAD(+) + (S)-malate <=> NADH(2-) + CO(2) + pyruvate in the intracellular. (S)-malate:NAD+ oxidoreductase (decarboxylating) (EC 1.1.1.38, 1.1.1.39, 1.1.1.40, 4.1.1.3), encoded by FP2_22940.
- H(+) + H(+) + pyruvate + Thiamine diphosphate <=> CO(2) + 2-Hydroxyethyl-ThPP in the intracellular. pyruvate:thiamin diphosphate acetaldehydetransferase (decarboxylating) (EC 1.2.4.1, 2.2.1.6, 4.1.1.1), encoded by FP2_25730 or FP2_25740 or FP2_31050.
- H(+) + CO(2) + reduced ferredoxin + acetyl-CoA(4-) <=> CoA + oxidized ferredoxin + pyruvate in the intracellular. pyruvate:ferredoxin 2-oxidoreductase (CoA-acetylating) (EC 1.2.7.-, 1.2.7.1), encoded by FP2_24860 or FP2_19990.
- pyruvate + ATP <=> H(+) + ADP + phosphoenolpyruvate in the intracellular. ATP:pyruvate 2-O-phosphotransferase (EC 2.7.1.40), encoded by FP2_09760.
- pyruvate + ATP + phosphate <=> H(+) + diphosphate(3-) + AMP + phosphoenolpyruvate in the intracellular. ATP:pyruvate,phosphate phosphotransferase (EC 2.7.9.1), encoded by FP2_11200.
- pyruvate + ribonucleoside triphosphate <=> ribonucleoside diphosphate + phosphoenolpyruvate in the intracellular. NTP:pyruvate O2-phosphotransferase (EC 2.7.1.40), encoded by FP2_09760.
- H(+) + oxaloacetate + phosphate <=> CO(2) + H2O + phosphoenolpyruvate in the intracellular. phosphate:oxaloacetate carboxy-lyase (adding phosphate;phosphoenolpyruvate-forming) (EC 4.1.1.31), encoded by FP2_13680.
- H(+) + oxaloacetate + GTP <=> CO(2) + GDP(2-) + phosphoenolpyruvate in the intracellular. GTP:oxaloacetate carboxy-lyase (adding GTP;phosphoenolpyruvate-forming) (EC 4.1.1.32), encoded by FP2_13680.
- H(+) + CO(2) + phosphoenolpyruvate + IDP <=> ITP(3-) + oxaloacetate in the intracellular. ITP:oxaloacetate carboxy-lyase (adding ITP; phosphoenolpyruvate-forming) (EC 4.1.1.32, 4.1.1.49), encoded by FP2_13680.
- H2O + pyruvate + ATP <=> 2 H(+) + AMP + phosphoenolpyruvate + phosphate in the intracellular. ATP:pyruvate,water phosphotransferase (EC 2.7.9.2), encoded by FP2_09760.
- acetyl phosphate(2-) + phosphate <=> diphosphate(3-) + acetate in the intracellular. diphosphate:acetate phosphotransferase (EC 2.7.2.12), encoded by FP2_14620.
- acetyl phosphate(2-) + ADP <=> acetate + ATP in the intracellular. ATP:acetate phosphotransferase (EC 2.7.2.1, 2.7.2.15), encoded by FP2_14620.
- methylglyoxal + glutathione <=> (R)-S-lactoylglutathionate(1-) in the intracellular. (R)-S-Lactoylglutathione methylglyoxal-lyase (isomerizing) (EC 4.4.1.5), encoded by FP2_20900.
- succinate(2-) + Ubiquinone <=> Ubiquinol + fumarate(2-) in the intracellular. Succinate:ubiquinone oxidoreductase (EC 1.3.5.1), encoded by FP2_16180 or FP2_29790 or FP2_29800.
- H2O + fumarate(2-) <=> (S)-malate in the intracellular. (S)-malate hydro-lyase (fumarate-forming) (EC 4.2.1.2), encoded by FP2_22910 or FP2_22920.